# ABC transporters - Cutibacterium acnes TypeIA2 P.acn33
KEGG pathway paz02010
Organism: Cutibacterium acnes TypeIA2 P.acn33 (Prokaryotes > Bacteria > Actinomycetota > Cutibacterium)
Derived from the reference map by orthology, which does not show that the pathway is active here.
Class: Environmental Information Processing > Membrane transport

Interactions and regulation (reference wiring, genes placed by orthology)
- Key: -> activation, -| inhibition, => induced expression, =| repressed expression, --- binding, -+- dissociation, ..> indirect effect, -/- lost interaction, ... state change.
- Orthophosphate is linked to the complex of TIA2EST2_01620 [pstB] + TIA2EST2_01625 [pstA] + TIA2EST2_01630 [pstC] + TIA2EST2_01635 [pstS] (relation type not given)
- Molybdate is linked to the complex of TIA2EST2_02440 [modC] + TIA2EST2_02435 [modA] (relation type not given)
- Maltose/Maltodextrin is linked to TIA2EST2_01870 [msmX] (relation type not given)
- Betaine/Choline/L-Proline is linked to the complex of TIA2EST2_07320 [proV] + TIA2EST2_07315 [proW] + TIA2EST2_07310 [proX]/TIA2EST2_09810 [proX] (relation type not given)
- Betaine/Choline/L-Proline is linked to the complex of TIA2EST2_01925 [opuA] + TIA2EST2_01915 [opuBD]/TIA2EST2_01920 [opuBD] + TIA2EST2_01910 [opuC] (relation type not given)
- Galactose oligosaccharide/Cyclomaltodextrin/Maltodextrin is linked to the complex of TIA2EST2_01870 [msmX] + TIA2EST2_07695 [ganP] + TIA2EST2_07690 [cycB] (relation type not given)
- Melibiose/Raffinose/Isomaltotriose is linked to TIA2EST2_01870 [msmX] (relation type not given)
- Mannitol/D-Sorbitol is linked to TIA2EST2_01870 [msmX] (relation type not given)
- D-Methionine is linked to the complex of TIA2EST2_08560 [metN] + TIA2EST2_08565 [metI] + TIA2EST2_08555 [metQ] (relation type not given)
- Sucrose/Maltose/alpha,alpha-Trehalose is linked to TIA2EST2_01870 [msmX] (relation type not given)
- Oligopeptide is linked to the complex of TIA2EST2_10460 [oppF] + TIA2EST2_10455 [oppD] + TIA2EST2_10450 [oppC] + TIA2EST2_10445 [oppB] + TIA2EST2_10440 [oppA] (relation type not given)
- alpha,alpha-Trehalose/Maltose is linked to the complex of TIA2EST2_08055 [thuG] + TIA2EST2_08050 [thuF] + TIA2EST2_08045 [thuE] (relation type not given)
- N-Acetyl-D-glucosamine is linked to the complex of TIA2EST2_00425 [ngcG] + TIA2EST2_00420 [ngcF] + TIA2EST2_00415 [ngcE] (relation type not given)
- Glutathione is linked to TIA2EST2_08960 [gsiB] (relation type not given)
- Cellobiose is linked to the complex of TIA2EST2_01870 [msmX] + TIA2EST2_00265 [cebG] + TIA2EST2_00270 [cebF] + TIA2EST2_00275 [cebE] (relation type not given)
- Chitobiose is linked to the complex of TIA2EST2_02980 [chiG]/TIA2EST2_07180 [chiG] + TIA2EST2_02975 [chiF]/TIA2EST2_02970 [chiF]/TIA2EST2_07175 [chiF] + TIA2EST2_02965 [chiE]/TIA2EST2_07170 [chiE] (relation type not given)
- alpha-1,5-L-Arabinobiose/alpha-1,5-L-Arabinotriose/alpha-1,5-L-Arabinotetraose is linked to TIA2EST2_01870 [msmX] (relation type not given)
- Chitobiose is linked to TIA2EST2_01870 [msmX] (relation type not given)
- D-Glucose/D-Mannose is linked to the complex of TIA2EST2_01870 [msmX] + TIA2EST2_09555 [gtsC] + TIA2EST2_09560 [gtsB] + TIA2EST2_09565 [gtsA] (relation type not given)
- Adenosine/Inosine/Uridine is linked to the complex of TIA2EST2_08440 [bmpA] + TIA2EST2_08425 [nupC] + TIA2EST2_08435 [nupA] + TIA2EST2_08430 [nupB] (relation type not given)
- AI-2/D-Ribose/D-Xylose is linked to the complex of TIA2EST2_00080 [rbsA] + TIA2EST2_00085 [rbsC] + TIA2EST2_00090 [rbsB] (relation type not given)
- Cobalt ion is linked to the complex of TIA2EST2_02055 [cbiQ] + TIA2EST2_02045 [cbiM] + TIA2EST2_02060 [cbiO] + TIA2EST2_02050 [cbiN] (relation type not given)
- Nickel is linked to the complex of TIA2EST2_02055 [cbiQ] + TIA2EST2_02045 [cbiM] + TIA2EST2_02060 [cbiO] (relation type not given)
- Biotin is linked to the complex of TIA2EST2_06880 [bioN] + TIA2EST2_06885 [bioM] + TIA2EST2_06890 [bioY] (relation type not given)
- Biotin is linked to the complex of TIA2EST2_08820 [ecfT] + TIA2EST2_06890 [bioY] (relation type not given)

Genes
- TIA2EST2_02435: molybdate ABC transporter, periplasmic molybdate-binding protein [K02020]
- TIA2EST2_02440: ABC transporter, molybdenum transport system [K02017; EC 7.3.2.5]
- TIA2EST2_07310: substrate binding component of glycine/betaine transport system [K02002]
- TIA2EST2_09810: ABC transporter, substrate-binding protein, QAT family [K02002]
- TIA2EST2_07315: ABC transporter, permease protein [K02001]
- TIA2EST2_07320: glycine betaine/L-proline transport ATP binding subunit [K02000; EC 7.6.2.9]
- TIA2EST2_01910: substrate-binding protein [K05845]
- TIA2EST2_01915: ABC transporter, permease protein [K05846]
- TIA2EST2_01920: ABC transporter-associated permease [K05846]
- TIA2EST2_01925: ABC transporter, ATP-binding protein [K05847; EC 7.6.2.9]
- TIA2EST2_01870: ABC transporter, ATP-binding protein [K10112; EC 7.5.2.-]
- TIA2EST2_07690: bacterial extracellular solute-binding protein [K15770]
- TIA2EST2_07695: ABC transporter, permease protein [K15771]
- TIA2EST2_08045: bacterial extracellular solute-binding protein [K10236]
- TIA2EST2_08050: binding-protein-dependent transport system inner membrane component [K10237]
- TIA2EST2_08055: binding-protein-dependent transport system inner membrane component [K10238]
- TIA2EST2_00415: carbohydrate ABC transporter, carbohydrate-binding protein [K10200]
- TIA2EST2_00420: ABC transporter, permease protein [K10201]
- TIA2EST2_00425: permease [K10202]
- TIA2EST2_00275: sugar-binding protein [K10240]
- TIA2EST2_00270: ABC transporter, permease protein [K10241]
- TIA2EST2_00265: sugar transport permease BglB [K10242]
- TIA2EST2_02965: bacterial extracellular solute-binding protein [K17244]
- TIA2EST2_07170: solute-binding protein of transport system [K17244]
- TIA2EST2_02975: sugar transport protein [K17245]
- TIA2EST2_02970: hypothetical protein [K17245]
- TIA2EST2_07175: ABC transporter, permease protein [K17245]
- TIA2EST2_02980: ABC transporter, permease protein [K17246]
- TIA2EST2_07180: binding-protein-dependent transport systems inner membrane component [K17246]
- TIA2EST2_08440: basic membrane lipoprotein [K07335]
- TIA2EST2_08430: ABC transporter associated permease [K23535]
- TIA2EST2_08425: ABC transporter associated permease [K23536]
- TIA2EST2_08435: ABC transporter, ATP-binding protein [K23537]
- TIA2EST2_09565: bacterial extracellular solute-binding protein [K17315]
- TIA2EST2_09560: binding-protein-dependent transport permease [K17316]
- TIA2EST2_09555: ABC transporter, permease protein [K17317]
- TIA2EST2_00090: periplasmic sugar-binding protein [K10439]
- TIA2EST2_00085: ribose ABC transport system, permease protein RbsC/ribose ABC transport system, periplasmic ribose-binding protein RbsB [K10440]
- TIA2EST2_00080: ABC transporter protein [K10441; EC 7.5.2.7]
- TIA2EST2_00100: D-ribose pyranase [K06726; EC 5.4.99.62]
- TIA2EST2_01635: phosphate ABC transporter, phosphate-binding protein PstS [K02040]
- TIA2EST2_01630: phosphate ABC transporter, permease protein PstC [K02037]
- TIA2EST2_01625: phosphate transport system permease PstA [K02038]
- TIA2EST2_01620: phosphate ABC transporter, ATP-binding protein [K02036; EC 7.3.2.1]
- TIA2EST2_08555: NLPA lipoprotein [K02073]
- TIA2EST2_08565: ABC transporter, permease protein [K02072]
- TIA2EST2_08560: Methionine ABC transporter ATP-binding protein [K02071]
- TIA2EST2_10440: bacterial extracellular solute-binding protein, family 5 [K15580]
- TIA2EST2_10445: ABC transporter, permease protein [K15581]
- TIA2EST2_10450: ABC transporter, permease protein [K15582]
- TIA2EST2_10455: oligopeptide transport ATP-binding protein OppD [K15583]
- TIA2EST2_10460: ABC transporter, ATP-binding protein [K10823]
- TIA2EST2_08960: bacterial extracellular solute-binding protein, family 5 [K13889]
- TIA2EST2_02050: cobalt transport protein CbiN [K02009]
- TIA2EST2_02045: cobalt transport protein CbiM [K02007]
- TIA2EST2_02055: cobalt transport protein CbiQ [K02008]
- TIA2EST2_02060: cobalt ABC transporter, ATP-binding protein [K02006]
- TIA2EST2_06890: BioY family protein [K03523]
- TIA2EST2_06880: cobalt permease-related transporter [K16783]
- TIA2EST2_06885: ABC transporter, ATP-binding protein [K16784; EC 7.6.2.-]
- TIA2EST2_08820: ABC transporter-associated permease [K16785]
- TIA2EST2_06650: efflux ABC transporter, permease protein [K09811]
- TIA2EST2_06655: cell division ATP-binding protein FtsE [K09812]
- TIA2EST2_10060: ABC transporter, ATP-binding protein [K14699; EC 7.-.-.-]
- TIA2EST2_00885: ABC transporter, ATP-binding protein [K18887]
- TIA2EST2_00880: Lipid A export ATP-binding/permease protein MsbA [K18888]
- TIA2EST2_00855: thiol reductant ABC exporter, CydC subunit [K16012]
- TIA2EST2_00860: thiol reductant ABC exporter, CydD subunit [K16013]
